Oxidative Phosphorylation in Bifidobacterium dentium JCM 1195 = DSM 20436
Subsystem of KBase model GCF_001042595.1, a genome-scale metabolic model of Bifidobacterium dentium JCM 1195 = DSM 20436. It holds 4 reactions and 6 genes.
The model file names no subsystems; reactions are grouped by the subsystem or pathway that their identifiers have in BiGG, VMH, KEGG or MetaCyc, so a group may be only a fragment of its pathway.

1. succinate dehyrdogenase (rxn10126_c0)
   FADH2 + Ubiquinone-8 => FAD + H+ + Ubiquinol-8  (cytosol)
   Genes: BBDE_RS03920 and BBDE_RS03925

2. NAD(P) transhydrogenase (rxn10125_c0), EC 1.6.1.1
   NADH [cytosol] + NADP [cytosol] + 2 H+ [extracellular space] <=> NAD [cytosol] + NADPH [cytosol] + 2 H+ [cytosol]
   Genes: BBDE_RS05095 and BBDE_RS05100 and BBDE_RS05090

3. lactate oxidation (rxn08792_c0), EC 1.1.2.3
   L-Lactate + Ubiquinone-8 => Pyruvate + Ubiquinol-8  (cytosol)
   Genes: BBDE_RS07500

4. L-Lactate dehydrogenase (menaquinone) (rxn08793_c0), EC 1.1.2.3
   L-Lactate + Menaquinone 8 => Pyruvate + Menaquinol 8  (cytosol)
   Genes: BBDE_RS07500

Genes: BBDE_RS03920, BBDE_RS03925, BBDE_RS05095, BBDE_RS05100, BBDE_RS05090, BBDE_RS07500